# 2-Oxocarboxylic acid metabolism - Parabacteroides merdae
KEGG pathway pmer01210
Organism: Parabacteroides merdae (Prokaryotes > Bacteria > Bacteroidota > Parabacteroides)
The steps and any description are KEGG's general ones. This genome's genes are matched to them by orthology.
Class: Pathway map

Valine/isoleucine biosynthesis, pyruvate => valine / 2-oxobutanoate => isoleucine (module M00019, complete in this genome):
1) Pyruvate => (S)-2-Acetolactate. (S)-2-Acetolactate + CO2 <=> 2 Pyruvate (R00226, EC 2.2.1.6). Catalysed by acetolactate synthase I/II/III large subunit: ilvB (INE87_03232); acetolactate synthase I/III small subunit: ilvH (INE87_03233).
2) (S)-2-Acetolactate <=> 3-Hydroxy-3-methyl-2-oxobutanoic acid (R05071, EC 1.1.1.86). Catalysed by ketol-acid reductoisomerase: INE87_03235.
3) 3-Hydroxy-3-methyl-2-oxobutanoic acid => (R)-2,3-Dihydroxy-3-methylbutanoate. (R)-2,3-Dihydroxy-3-methylbutanoate + NADP+ <=> 3-Hydroxy-3-methyl-2-oxobutanoic acid + NADPH + H+ (R04440, EC 1.1.1.86). Catalysed by ketol-acid reductoisomerase: INE87_03235.
* Alternative to steps 2-3: (S)-2-Acetolactate => (R)-2,3-Dihydroxy-3-methylbutanoate. (R)-2,3-Dihydroxy-3-methylbutanoate + NADP+ <=> (S)-2-Acetolactate + NADPH + H+ (R04439, EC 1.1.1.86). Catalysed by ketol-acid reductoisomerase: INE87_03235.
4) (R)-2,3-Dihydroxy-3-methylbutanoate => 3-Methyl-2-oxobutanoic acid. (R)-2,3-Dihydroxy-3-methylbutanoate <=> 3-Methyl-2-oxobutanoic acid + H2O (R04441, EC 4.2.1.9). Catalysed by dihydroxy-acid dehydratase: ilvD (INE87_03231).
5) 3-Methyl-2-oxobutanoic acid <=> L-Valine. L-Valine + 2-Oxoglutarate <=> 3-Methyl-2-oxobutanoic acid + L-Glutamate (R01214, EC 2.6.1.42). Catalysed by branched-chain amino acid aminotransferase: ilvE (INE87_01041).
6) New starting compound: 2-Oxobutanoate => (S)-2-Aceto-2-hydroxybutanoate. Pyruvate + 2-Oxobutanoate <=> (S)-2-Aceto-2-hydroxybutanoate + CO2 (R08648, EC 2.2.1.6). Catalysed by acetolactate synthase I/II/III large subunit: ilvB; acetolactate synthase I/III small subunit: ilvH.
7) (S)-2-Aceto-2-hydroxybutanoate <=> (R)-3-Hydroxy-3-methyl-2-oxopentanoate (R05069, EC 1.1.1.86). Catalysed by ketol-acid reductoisomerase: INE87_03235.
8) (R)-3-Hydroxy-3-methyl-2-oxopentanoate => (R)-2,3-Dihydroxy-3-methylpentanoate. (R)-2,3-Dihydroxy-3-methylpentanoate + NADP+ <=> (R)-3-Hydroxy-3-methyl-2-oxopentanoate + NADPH + H+ (R05068, EC 1.1.1.86). Catalysed by ketol-acid reductoisomerase: INE87_03235.
9) (R)-2,3-Dihydroxy-3-methylpentanoate => (S)-3-Methyl-2-oxopentanoic acid. (R)-2,3-Dihydroxy-3-methylpentanoate <=> (S)-3-Methyl-2-oxopentanoic acid + H2O (R05070, EC 4.2.1.9). Catalysed by dihydroxy-acid dehydratase: ilvD.
10) (S)-3-Methyl-2-oxopentanoic acid <=> L-Isoleucine. L-Isoleucine + 2-Oxoglutarate <=> (S)-3-Methyl-2-oxopentanoic acid + L-Glutamate (R02199, EC 2.6.1.42). Catalysed by branched-chain amino acid aminotransferase: ilvE.

Citrate cycle, first carbon oxidation, oxaloacetate => 2-oxoglutarate (module M00010, complete in this genome):
1) Oxaloacetate + Acetyl-CoA => Citrate. Citrate + CoA <=> Acetyl-CoA + H2O + Oxaloacetate (R00351, EC 2.3.3.1, 2.3.3.5). Catalysed by citrate synthase: gltA (INE87_00969).
2) Citrate => Isocitrate. Citrate <=> cis-Aconitate + H2O (R01325, EC 4.2.1.3). Catalysed by aconitate hydratase: acnA (INE87_00971). Then: Isocitrate <=> cis-Aconitate + H2O (R01900, EC 4.2.1.3). Catalysed by aconitate hydratase: acnA. Alternatively: Citrate <=> Isocitrate (R01324, EC 4.2.1.3). Catalysed by aconitate hydratase: acnA.
3) Isocitrate => 2-Oxoglutarate. Isocitrate + NADP+ <=> Oxalosuccinate + NADPH + H+ (R01899, EC 1.1.1.42). Catalysed by isocitrate dehydrogenase: icd (INE87_00970). Then: Oxalosuccinate <=> 2-Oxoglutarate + CO2 (R00268, EC 1.1.1.42). Catalysed by isocitrate dehydrogenase: icd. Alternatively: Isocitrate + NADP+ <=> 2-Oxoglutarate + CO2 + NADPH + H+ (R00267, EC 1.1.1.42). Catalysed by isocitrate dehydrogenase: icd.

Isoleucine biosynthesis, pyruvate => 2-oxobutanoate (module M00535, complete in this genome):
1) Pyruvate => (R)-2-Methylmalate. Acetyl-CoA + Pyruvate + H2O <=> (R)-2-Methylmalate + CoA (R07399, EC 2.3.3.21). Catalysed by (R)-citramalate synthase: leuA_2 (INE87_03240).
2) (R)-2-Methylmalate => 2-Methylmaleate. (R)-2-Methylmalate <=> 2-Methylmaleate + H2O (R03896, EC 4.2.1.35). Catalysed by 3-isopropylmalate/(R)-2-methylmalate dehydratase large subunit: leuC (INE87_03238); 3-isopropylmalate/(R)-2-methylmalate dehydratase small subunit: leuD1 (INE87_03239).
3) 2-Methylmaleate => D-erythro-3-Methylmalate. 2-Methylmaleate + H2O <=> D-erythro-3-Methylmalate (R03898, EC 4.2.1.35). Catalysed by 3-isopropylmalate/(R)-2-methylmalate dehydratase large subunit: leuC; 3-isopropylmalate/(R)-2-methylmalate dehydratase small subunit: leuD1.
4) D-erythro-3-Methylmalate => 2-Oxobutanoate. 2-Oxobutanoate + CO2 + NADH + H+ <=> D-erythro-3-Methylmalate + NAD+ (R00994, EC 1.1.1.85). Catalysed by 3-isopropylmalate dehydrogenase: leuB (INE87_03242).

Leucine biosynthesis, 2-oxoisovalerate => 2-oxoisocaproate (module M00432, complete in this genome):
1) 3-Methyl-2-oxobutanoic acid + Acetyl-CoA => alpha-Isopropylmalate. alpha-Isopropylmalate + CoA <=> Acetyl-CoA + 3-Methyl-2-oxobutanoic acid + H2O (R01213, EC 2.3.3.13). Catalysed by 2-isopropylmalate synthase: leuA_1 (INE87_03237).
2) alpha-Isopropylmalate => (2R,3S)-3-Isopropylmalate. alpha-Isopropylmalate <=> 2-Isopropylmaleate + H2O (R03968, EC 4.2.1.33). Catalysed by 3-isopropylmalate/(R)-2-methylmalate dehydratase large subunit: leuC; 3-isopropylmalate/(R)-2-methylmalate dehydratase small subunit: leuD1. Then: (2R,3S)-3-Isopropylmalate <=> 2-Isopropylmaleate + H2O (R04001, EC 4.2.1.33). Catalysed by 3-isopropylmalate/(R)-2-methylmalate dehydratase large subunit: leuC; 3-isopropylmalate/(R)-2-methylmalate dehydratase small subunit: leuD1.
3) (2R,3S)-3-Isopropylmalate => 4-Methyl-2-oxopentanoate. (2R,3S)-3-Isopropylmalate + NAD+ <=> (2S)-2-Isopropyl-3-oxosuccinate + NADH + H+ (R04426, EC 1.1.1.85). Catalysed by 3-isopropylmalate dehydrogenase: leuB. Then: 4-Methyl-2-oxopentanoate + CO2 <=> (2S)-2-Isopropyl-3-oxosuccinate (R01652). Non-enzymatic.

Pyruvate oxidation, pyruvate => acetyl-CoA (module M00307, complete in this genome):
1) Pyruvate + Thiamin diphosphate => 2-(alpha-Hydroxyethyl)thiamine diphosphate. Pyruvate + Thiamin diphosphate <=> 2-(alpha-Hydroxyethyl)thiamine diphosphate + CO2 (R00014, EC 2.2.1.6). Catalysed by acetolactate synthase I/II/III large subunit: ilvB; acetolactate synthase I/III small subunit: ilvH.
2) 2-(alpha-Hydroxyethyl)thiamine diphosphate + Enzyme N6-(lipoyl)lysine => [Dihydrolipoyllysine-residue acetyltransferase] S-acetyldihydrolipoyllysine + Thiamin diphosphate. Reaction R03270. No gene is listed for this step.
3) [Dihydrolipoyllysine-residue acetyltransferase] S-acetyldihydrolipoyllysine => Acetyl-CoA + Enzyme N6-(dihydrolipoyl)lysine. Reaction R02569. No gene is listed for this step.
* Alternative to steps 1-3: Pyruvate => Acetyl-CoA. Pyruvate + CoA + NAD+ <=> Acetyl-CoA + CO2 + NADH + H+ (R00209, EC 1.2.1.104). Catalysed by dihydrolipoyl dehydrogenase: lpd (INE87_00500), INE87_02580. Alternatively: 2 Reduced ferredoxin + Acetyl-CoA + CO2 + 2 H+ <=> 2 Oxidized ferredoxin + Pyruvate + CoA (R01196, EC 1.2.7.1, 1.2.7.11). Catalysed by 2-oxoglutarate/2-oxoacid ferredoxin oxidoreductase subunit alpha: korA_1 (INE87_00121), korA_2 (INE87_02453); 2-oxoglutarate/2-oxoacid ferredoxin oxidoreductase subunit beta: korB_1 (INE87_00119), korB_2 (INE87_02452); pyruvate-ferredoxin/flavodoxin oxidoreductase: INE87_01039. Alternatively: Pyruvate + CoA + Oxidized flavodoxin <=> Acetyl-CoA + CO2 + Reduced flavodoxin (R10866, EC 1.2.8.1). Catalysed by pyruvate-ferredoxin/flavodoxin oxidoreductase: INE87_01039.
4) Enzyme N6-(dihydrolipoyl)lysine => Enzyme N6-(lipoyl)lysine. Enzyme N6-(dihydrolipoyl)lysine + NAD+ <=> Enzyme N6-(lipoyl)lysine + NADH + H+ (R07618, EC 1.8.1.4). Catalysed by dihydrolipoyl dehydrogenase: lpd, INE87_02580.

Ornithine biosynthesis, glutamate => ornithine (module M00028, partly present):
1) L-Glutamate => N-Acetyl-L-glutamate. Reaction R00259. No gene is listed for this step.
2) N-Acetyl-L-glutamate => N-Acetyl-L-glutamate 5-phosphate. ATP + N-Acetyl-L-glutamate <=> ADP + N-Acetyl-L-glutamate 5-phosphate (R02649, EC 2.7.2.8). Catalysed by acetylglutamate kinase: argB (INE87_01733).
3) N-Acetyl-L-glutamate 5-phosphate => N-Acetyl-L-glutamate 5-semialdehyde. N-Acetyl-L-glutamate 5-semialdehyde + Orthophosphate + NADP+ <=> N-Acetyl-L-glutamate 5-phosphate + NADPH + H+ (R03443, EC 1.2.1.38). Catalysed by N-acetyl-gamma-glutamyl-phosphate reductase: argC (INE87_01864).
4) N-Acetyl-L-glutamate 5-semialdehyde => N-Acetylornithine. N-Acetylornithine + 2-Oxoglutarate <=> N-Acetyl-L-glutamate 5-semialdehyde + L-Glutamate (R02283, EC 2.6.1.11). Catalysed by acetylornithine/N-succinyldiaminopimelate aminotransferase: lysJ (INE87_01865).
5) N-Acetylornithine => L-Ornithine. N-Acetylornithine + H2O <=> Acetate + L-Ornithine (R00669, EC 3.5.1.16). Catalysed by acetylornithine deacetylase: argE (INE87_02756).

Further reactions:
* L-Aspartate => 4-Phospho-L-aspartate. ATP + L-Aspartate <=> ADP + 4-Phospho-L-aspartate (R00480, EC 2.7.2.4). Catalysed by aspartate kinase: lysC_1 (INE87_00854), lysC_2 (INE87_03582).
* 4-Phospho-L-aspartate => L-Aspartate 4-semialdehyde. L-Aspartate 4-semialdehyde + Orthophosphate + NADP+ <=> 4-Phospho-L-aspartate + NADPH + H+ (R02291, EC 1.2.1.11). Catalysed by aspartate-semialdehyde dehydrogenase: asd_2 (INE87_02867).
* Links 2-Oxoglutarate + L-Phenylalanine and L-Glutamate + Phenylpyruvate. L-Phenylalanine + 2-Oxoglutarate <=> Phenylpyruvate + L-Glutamate (R00694, EC 2.6.1.1). Catalysed by aspartate aminotransferase: INE87_02167, aspC (INE87_03578).
* Links 2-Oxoglutarate + L-Tyrosine and L-Glutamate + 3-(4-Hydroxyphenyl)pyruvate. L-Tyrosine + 2-Oxoglutarate <=> 3-(4-Hydroxyphenyl)pyruvate + L-Glutamate (R00734, EC 2.6.1.1). Catalysed by aspartate aminotransferase: INE87_02167, aspC.
* 2-Oxoglutarate => Succinyl-CoA. 2 Reduced ferredoxin + Succinyl-CoA + CO2 + 2 H+ <=> 2 Oxidized ferredoxin + 2-Oxoglutarate + CoA (R01197, EC 1.2.7.11, 1.2.7.3). Catalysed by 2-oxoglutarate/2-oxoacid ferredoxin oxidoreductase subunit alpha: korA_1, korA_2; 2-oxoglutarate/2-oxoacid ferredoxin oxidoreductase subunit beta: korB_1, korB_2; 2-oxoglutarate ferredoxin oxidoreductase subunit delta: INE87_00122; 2-oxoglutarate ferredoxin oxidoreductase subunit gamma: padE (INE87_00118).
* 2-Oxoglutarate => Succinyl-CoA. 2-Oxoglutarate + CoA + NAD+ <=> Succinyl-CoA + CO2 + NADH + H+ (R08549, EC 1.2.1.105). Catalysed by dihydrolipoyl dehydrogenase: lpd, INE87_02580; 2-oxoglutarate dehydrogenase E2 component (dihydrolipoamide succinyltransferase): pdhC (INE87_00498).
* 2-Oxoadipate => Glutaryl-CoA. 2-Oxoadipate + CoA + NAD+ <=> Glutaryl-CoA + CO2 + NADH + H+ (R01933, EC 1.2.1.-). Catalysed by dihydrolipoyl dehydrogenase: lpd, INE87_02580; 2-oxoglutarate dehydrogenase E2 component (dihydrolipoamide succinyltransferase): pdhC.
* 3-Methyl-2-oxobutanoic acid => 2-Methylpropanoyl-CoA. 3-Methyl-2-oxobutanoic acid + CoA + NAD+ <=> 2-Methylpropanoyl-CoA + CO2 + NADH + H+ (R01210, EC 1.2.1.25). Catalysed by dihydrolipoyl dehydrogenase: lpd, INE87_02580; 2-oxoisovalerate dehydrogenase E1 component: INE87_00497.
* 2-Oxobutanoate <=> (S)-2-Aminobutanoate. (S)-2-Aminobutanoate + 2-Oxoglutarate <=> 2-Oxobutanoate + L-Glutamate (R10991, EC 2.6.1.42). Catalysed by branched-chain amino acid aminotransferase: ilvE.
* (S)-3-Methyl-2-oxopentanoic acid => (S)-2-Methylbutanoyl-CoA. (S)-3-Methyl-2-oxopentanoic acid + CoA + NAD+ <=> (S)-2-Methylbutanoyl-CoA + CO2 + NADH + H+ (R03171, EC 1.2.1.25). Catalysed by dihydrolipoyl dehydrogenase: lpd, INE87_02580; 2-oxoisovalerate dehydrogenase E1 component: INE87_00497.
* Oxaloacetate <=> L-Aspartate. L-Aspartate + 2-Oxoglutarate <=> Oxaloacetate + L-Glutamate (R00355, EC 2.6.1.1). Catalysed by aspartate aminotransferase: INE87_02167, aspC.
* alpha-Isopropylmalate => (2R,3S)-3-Isopropylmalate. (2R,3S)-3-Isopropylmalate <=> alpha-Isopropylmalate (R10170, EC 4.2.1.33). Catalysed by 3-isopropylmalate/(R)-2-methylmalate dehydratase large subunit: leuC; 3-isopropylmalate/(R)-2-methylmalate dehydratase small subunit: leuD1.
* (2R,3S)-3-Isopropylmalate => 4-Methyl-2-oxopentanoate. (2R,3S)-3-Isopropylmalate + NAD+ <=> 4-Methyl-2-oxopentanoate + CO2 + NADH + H+ (R10052, EC 1.1.1.85). Catalysed by 3-isopropylmalate dehydrogenase: leuB.
* 4-Methyl-2-oxopentanoate <=> L-Leucine. L-Leucine + 2-Oxoglutarate <=> 4-Methyl-2-oxopentanoate + L-Glutamate (R01090, EC 2.6.1.42). Catalysed by branched-chain amino acid aminotransferase: ilvE.
* 4-Methyl-2-oxopentanoate => 3-Methylbutanoyl-CoA. 4-Methyl-2-oxopentanoate + CoA + NAD+ <=> 3-Methylbutanoyl-CoA + CO2 + NADH + H+ (R01651, EC 1.2.1.25). Catalysed by dihydrolipoyl dehydrogenase: lpd, INE87_02580; 2-oxoisovalerate dehydrogenase E1 component: INE87_00497.
* 2-(2'-Methylthio)ethylmalic acid <=> 3-(2'-Methylthio)ethylmalic acid (R08620, EC 4.2.1.170). Catalysed by 3-isopropylmalate/(R)-2-methylmalate dehydratase large subunit: leuC.
* Links 2-Oxo-5-methylthiopentanoic acid and Homomethionine. 2-Oxo-5-methylthiopentanoic acid + L-Amino acid <=> Homomethionine + 2-Oxo acid (R08622, EC 2.6.1.-). Catalysed by branched-chain amino acid aminotransferase: ilvE.
* 2-(3'-Methylthio)propylmalic acid <=> 3-(3'-Methylthio)propylmalic acid (R08624, EC 4.2.1.170). Catalysed by 3-isopropylmalate/(R)-2-methylmalate dehydratase large subunit: leuC.
* Links 2-Oxo-6-methylthiohexanoic acid and Dihomomethionine. 2-Oxo-6-methylthiohexanoic acid + L-Amino acid <=> Dihomomethionine + 2-Oxo acid (R08626, EC 2.6.1.-). Catalysed by branched-chain amino acid aminotransferase: ilvE.
* 2-(4'-Methylthio)butylmalic acid <=> 3-(4'-Methylthio)butylmalic acid (R08628, EC 4.2.1.170). Catalysed by 3-isopropylmalate/(R)-2-methylmalate dehydratase large subunit: leuC.
* 2-(5'-Methylthio)pentylmalic acid <=> 3-(5'-Methylthio)pentylmalic acid (R08634, EC 4.2.1.170). Catalysed by 3-isopropylmalate/(R)-2-methylmalate dehydratase large subunit: leuC.
* 2-(6'-Methylthio)hexylmalic acid <=> 3-(6'-Methylthio)hexylmalic acid (R08641, EC 4.2.1.170). Catalysed by 3-isopropylmalate/(R)-2-methylmalate dehydratase large subunit: leuC.
* 2-(7'-Methylthio)heptylmalic acid <=> 3-(7'-Methylthio)heptylmalic acid (R08645, EC 4.2.1.170). Catalysed by 3-isopropylmalate/(R)-2-methylmalate dehydratase large subunit: leuC.

Modules complete in this genome:
* Valine/isoleucine biosynthesis, pyruvate => valine / 2-oxobutanoate => isoleucine (M00019)
* Citrate cycle, first carbon oxidation, oxaloacetate => 2-oxoglutarate (M00010)
* Isoleucine biosynthesis, pyruvate => 2-oxobutanoate (M00535)
* Leucine biosynthesis, 2-oxoisovalerate => 2-oxoisocaproate (M00432)
* Pyruvate oxidation, pyruvate => acetyl-CoA (M00307)
